One subsystem of AGORA 1.03 Bifidobacterium breve HPH0326, a genome-scale metabolic model of Bifidobacterium breve HPH0326: 9 reactions and 8 genes.

1. anthranilate synthase, EC 4.1.3.27
   chorismate + L-glutamine → anthranilate + L-glutamate(1-) + proton + pyruvate  (cytosol)
   Genes: 6666666.58908.peg.149 and 6666666.58908.peg.1663

2. anthranilate phosphoribosyltransferase, EC 2.4.2.18
   anthranilate + 5-Phospho-alpha-D-ribose 1-diphosphate → Diphosphate + N-(5-Phospho-D-ribosyl)anthranilate  (cytosol)
   Genes: 6666666.58908.peg.1483

3. phosphoribosylanthranilate isomerase, EC 5.3.1.24
   N-(5-Phospho-D-ribosyl)anthranilate ⇌ 1-(2-Carboxyphenylamino)-1-deoxy-D-ribulose 5-phosphate  (cytosol)
   Genes: 6666666.58908.peg.1377 or 1203540.3.peg.915

4. indole-3-glycerol-phosphate synthase, EC 4.1.1.48
   1-(2-Carboxyphenylamino)-1-deoxy-D-ribulose 5-phosphate + proton → C-(3-Indolyl)-glycerol 3-phosphate + carbon dioxide + Water  (cytosol)
   Genes: 6666666.58908.peg.1714

5. tryptophan synthase (indoleglycerol phosphate), EC 4.2.1.20
   C-(3-Indolyl)-glycerol 3-phosphate + L-serine → Glyceraldehyde 3-phosphate + Water + L-tryptophan  (cytosol)
   Genes: 6666666.58908.peg.1714 and 6666666.58908.peg.1715

6. tryptophan transaminase, EC 2.6.1.27
   2-Oxoglutarate + L-tryptophan ⇌ L-glutamate(1-) + Indolepyruvate  (cytosol)
   Genes: 1203540.3.peg.1376

7. tryptophan synthase (indoleglycerol phosphate), EC 4.1.2.8, 4.2.1.20
   C-(3-Indolyl)-glycerol 3-phosphate → Glyceraldehyde 3-phosphate + Indole  (cytosol)
   Genes: 6666666.58908.peg.1714 and 6666666.58908.peg.1715

8. tryptophan synthase (indole), EC 4.2.1.122, 4.2.1.20
   Indole + L-serine → Water + L-tryptophan  (cytosol)
   Genes: 6666666.58908.peg.1714 and 6666666.58908.peg.1715

9. anthranilate synthase 2, EC 4.1.3.27
   chorismate + Ammonium → anthranilate + Water + proton + pyruvate  (cytosol)
   Genes: 6666666.58908.peg.149 and 6666666.58908.peg.1663

Subsystem: Tryptophan metabolism